Pyruvate metabolism - Synechococcus elongatus PCC6301
KEGG pathway syc00620
Organism: Synechococcus elongatus PCC6301 (Prokaryotes > Bacteria > Cyanobacteriota > Synechococcus)
Genes are placed on KEGG's reference pathway by orthology. The organism may not use every step.
Class: Metabolism > Carbohydrate metabolism

Pyruvate oxidation, pyruvate => acetyl-CoA (module M00307, complete in this genome):
(1) Pyruvate + Thiamin diphosphate => 2-(alpha-Hydroxyethyl)thiamine diphosphate. Pyruvate + Thiamin diphosphate <=> 2-(alpha-Hydroxyethyl)thiamine diphosphate + CO2 (R00014, EC 1.2.4.1). Catalysed by pyruvate dehydrogenase E1 component subunit alpha: pdhA (syc2150_c); pyruvate dehydrogenase E1 component subunit beta: pdhB (syc1362_d).
(2) 2-(alpha-Hydroxyethyl)thiamine diphosphate + Enzyme N6-(lipoyl)lysine <=> [Dihydrolipoyllysine-residue acetyltransferase] S-acetyldihydrolipoyllysine + Thiamin diphosphate (R03270, EC 1.2.4.1). Catalysed by pyruvate dehydrogenase E1 component subunit alpha: pdhA; pyruvate dehydrogenase E1 component subunit beta: pdhB.
(3) [Dihydrolipoyllysine-residue acetyltransferase] S-acetyldihydrolipoyllysine <=> Acetyl-CoA + Enzyme N6-(dihydrolipoyl)lysine. Acetyl-CoA + Enzyme N6-(dihydrolipoyl)lysine <=> CoA + [Dihydrolipoyllysine-residue acetyltransferase] S-acetyldihydrolipoyllysine (R02569, EC 2.3.1.12). Catalysed by pyruvate dehydrogenase E2 component (dihydrolipoyllysine-residue acetyltransferase): pdhC (syc0481_c).
  Alternative to steps 1-3: Pyruvate => Acetyl-CoA. Pyruvate + CoA + NAD+ <=> Acetyl-CoA + CO2 + NADH + H+ (R00209, EC 1.2.1.104). Catalysed by pyruvate dehydrogenase E1 component subunit alpha: pdhA; pyruvate dehydrogenase E1 component subunit beta: pdhB; dihydrolipoyl dehydrogenase: phdD (syc0352_d); pyruvate dehydrogenase E2 component (dihydrolipoyllysine-residue acetyltransferase): pdhC. Alternatively: 2 Reduced ferredoxin + Acetyl-CoA + CO2 + 2 H+ <=> 2 Oxidized ferredoxin + Pyruvate + CoA (R01196, EC 1.2.7.1). Catalysed by pyruvate-ferredoxin/flavodoxin oxidoreductase: nifJ (syc1721_c). Alternatively: Pyruvate + CoA + Oxidized flavodoxin <=> Acetyl-CoA + CO2 + Reduced flavodoxin (R10866, EC 1.2.8.1). Catalysed by pyruvate-ferredoxin/flavodoxin oxidoreductase: nifJ.
(4) Enzyme N6-(dihydrolipoyl)lysine <=> Enzyme N6-(lipoyl)lysine. Enzyme N6-(dihydrolipoyl)lysine + NAD+ <=> Enzyme N6-(lipoyl)lysine + NADH + H+ (R07618, EC 1.8.1.4). Catalysed by dihydrolipoyl dehydrogenase: phdD.

Further reactions:
  Phosphoenolpyruvate => Oxaloacetate. Orthophosphate + Oxaloacetate <=> H2O + Phosphoenolpyruvate + CO2 (R00345, EC 4.1.1.31). Catalysed by phosphoenolpyruvate carboxylase: ppc (syc1846_d).
  Acetyl phosphate <=> Acetate. ATP + Acetate <=> ADP + Acetyl phosphate (R00315, EC 2.7.2.1). Catalysed by acetate kinase: ackA (syc2014_d).
  Pyruvate <=> Phosphoenolpyruvate. ATP + Pyruvate + H2O <=> AMP + Phosphoenolpyruvate + Orthophosphate (R00199, EC 2.7.9.2). Catalysed by pyruvate, water dikinase: ppsA (syc0756_d).
  Phosphoenolpyruvate => Pyruvate. ATP + Pyruvate <=> ADP + Phosphoenolpyruvate (R00200, EC 2.7.1.40). Catalysed by pyruvate kinase: pyk (syc1406_d).
  Acetate <=> Acetyl adenylate. ATP + Acetate <=> Diphosphate + Acetyl adenylate (R00316, EC 6.2.1.1). Catalysed by acetyl-CoA synthetase: syc0203_c.
  Acetyl adenylate <=> Acetyl-CoA. Acetyl adenylate + CoA <=> AMP + Acetyl-CoA (R00236, EC 6.2.1.1). Catalysed by acetyl-CoA synthetase: syc0203_c.
  (S)-Malate <=> Pyruvate. (S)-Malate + NAD+ <=> Pyruvate + CO2 + NADH + H+ (R00214, EC 1.1.1.38). Catalysed by malate dehydrogenase (oxaloacetate-decarboxylating): syc0256_c.
  Acetyl-CoA => Malonyl-CoA. ATP + Acetyl-CoA + HCO3- <=> ADP + Orthophosphate + Malonyl-CoA (R00742, EC 6.4.1.2). Catalysed by acetyl-CoA carboxylase, biotin carboxylase subunit: accC (syc0177_c); acetyl-CoA carboxylase carboxyl transferase subunit alpha: accA (syc0052_d); acetyl-CoA carboxylase carboxyl transferase subunit beta: accD (syc2139_c); acetyl-CoA carboxylase biotin carboxyl carrier protein: accB (syc1546_d).
  Acetyl-CoA => alpha-Isopropylmalate. alpha-Isopropylmalate + CoA <=> Acetyl-CoA + 3-Methyl-2-oxobutanoic acid + H2O (R01213, EC 2.3.3.13). Catalysed by 2-isopropylmalate synthase: leuA (syc0145_d), leuA (syc1089_d).
  (R)-Lactate <=> Pyruvate. (R)-Lactate + NAD+ <=> Pyruvate + NADH + H+ (R00704, EC 1.1.1.28). Catalysed by D-lactate dehydrogenase: ldhA (syc0206_d).
  Phosphoenolpyruvate => Pyruvate. Nucleoside triphosphate + Pyruvate <=> NDP + Phosphoenolpyruvate (R02320, EC 2.7.1.40). Catalysed by pyruvate kinase: pyk.
  (S)-Malate <=> Fumarate. (S)-Malate <=> Fumarate + H2O (R01082, EC 4.2.1.2). Catalysed by fumarate hydratase, class II: syc0538_d.
  Acetaldehyde <=> Acetate. Acetaldehyde + NAD+ + H2O <=> Acetate + NADH + H+ (R00710, EC 1.2.1.3). Catalysed by aldehyde dehydrogenase (NAD+): syc1030_d.
  Ethanol <=> Acetaldehyde. Ethanol + NAD+ <=> Acetaldehyde + NADH + H+ (R00754, EC 1.1.1.1). Catalysed by S-(hydroxymethyl)glutathione dehydrogenase / alcohol dehydrogenase: syc1059_d.
  (R)-S-Lactoylglutathione => (R)-Lactate. (R)-S-Lactoylglutathione + H2O <=> Glutathione + (R)-Lactate (R01736, EC 3.1.2.6). Catalysed by hydroxyacylglutathione hydrolase: syc0152_d.
  (R)-S-Lactoylglutathione <=> Methylglyoxal. (R)-S-Lactoylglutathione <=> Glutathione + Methylglyoxal (R02530, EC 4.4.1.5). Catalysed by lactoylglutathione lyase: gloA (syc0887_d).

Compounds on the reference map, across all species:
Pyruvate; Acetyl-CoA; Acetate; Oxaloacetate; Succinate; Formate; Thiamin diphosphate; Phosphoenolpyruvate; Malonyl-CoA; Acetaldehyde; Fumarate; (S)-Malate; (S)-Lactate; Acetyl phosphate; (R)-Lactate; Acetoacetyl-CoA; (S)-Lactaldehyde; Ethanol; Methylglyoxal; (R)-Lactaldehyde; (R)-2-Hydroxybutane-1,2,4-tricarboxylate; (R)-2-Ethylmalate; alpha-Isopropylmalate; Acetylenedicarboxylate; (R)-S-Lactoylglutathione; 2-Hydroxyethylenedicarboxylate; 2-(alpha-Hydroxyethyl)thiamine diphosphate; Acetyl adenylate; 2-Propylmalate; Enzyme N6-(lipoyl)lysine; Enzyme N6-(dihydrolipoyl)lysine; [Dihydrolipoyllysine-residue acetyltransferase] S-acetyldihydrolipoyllysine

Modules complete in this genome:
  Pyruvate oxidation, pyruvate => acetyl-CoA (M00307)

Related pathways:
  Glycolysis / Gluconeogenesis; Citrate cycle (TCA cycle); Fatty acid biosynthesis; Alanine, aspartate and glutamate metabolism; Glycine, serine and threonine metabolism; Valine, leucine and isoleucine biosynthesis; Lysine biosynthesis; Glyoxylate and dicarboxylate metabolism; Propanoate metabolism; Butanoate metabolism; Nicotinate and nicotinamide metabolism
